SRR9220353.asm1 (Gibbons-Lab/2021_microbiome_course_data): Inorganic polyphosphates metabolism
Organism: an organism or community that the file does not name
3 reactions and 2 genes.
The model file names no subsystems; reactions are grouped by the subsystem or pathway that their identifiers have in BiGG, VMH, KEGG or MetaCyc, so a group may be only a fragment of its pathway.

- H2O + Diphosphate => 2 Phosphate + H+ in the cytosol. Inorganic diphosphatase, encoded by k141_145_25.
- 47 GDP + Polyphosphate 50 => 47 GTP + Inorganic triphosphate in the cytosol. Polyphosphate utilization  GDP dependent, encoded by k141_66_231.
- 47 ATP + Inorganic triphosphate <=> 47 ADP + Polyphosphate 50 in the cytosol. Polyphosphate kinase  PolyP synthesis, encoded by k141_66_231.

Genes: k141_145_25, k141_66_231